SRR9205686.asm1 (Gibbons-Lab/2021_microbiome_course_data): Transport, extracellular
Organism: an organism or community that the file does not name
38 reactions and 25 genes.
The model file names no subsystems; reactions are grouped by the subsystem or pathway that their identifiers have in BiGG, VMH, KEGG or MetaCyc, so a group may be only a fragment of its pathway.

reaction | equation | compartment | EC | gene rule | PMID
L arabinitol transport via passive diffusion | L Arabinitol [extracellular space] ⇌ L Arabinitol [cytosol] | several | - | - | -
Acetaldehyde reversible transport | Acetaldehyde [extracellular space] ⇌ Acetaldehyde [cytosol] | several | - | none (spontaneous) | -
Alanine-Sodium symporter | L-Alanine [extracellular space] + Sodium [extracellular space] → L-Alanine [cytosol] + Sodium [cytosol] | several | - | k141_50_39 | -
D arabinose reversible transport | D Arabinose [extracellular space] ⇌ D Arabinose [cytosol] | several | - | - | -
L-asparagine transport in via sodium symport | L-Asparagine [extracellular space] + Sodium [extracellular space] → L-Asparagine [cytosol] + Sodium [cytosol] | several | - | k141_50_39 | -
Benzoate transport (diffusion) | Benzoate [extracellular space] ⇌ Benzoate [cytosol] | several | - | none (spontaneous) | -
CAATPS | ATP [cytosol] + 2 Calcium [cytosol] + H2O [cytosol] → ADP [cytosol] + 2 Calcium [extracellular space] + H+ [extracellular space] + Phosphate [cytosol] | several | - | k141_70_81 | -
CO2 transporter via diffusion | CO2 [extracellular space] ⇌ CO2 [cytosol] | several | - | none (spontaneous) | -
Deoxyribose transport via ABC system | ATP [cytosol] + Deoxyribose [extracellular space] + H2O [cytosol] → ADP [cytosol] + Deoxyribose [cytosol] + H+ [cytosol] + Phosphate [cytosol] | several | - | k141_58_30 | -
D lactate transport via proton symport | H+ [extracellular space] + D-Lactate [extracellular space] → H+ [cytosol] + D-Lactate [cytosol] | several | - | k141_18_26 | -
Iron  II  transport | Fe2+ [extracellular space] → Fe2+ [cytosol] | several | - | k141_44_83 or k141_77_148 or k141_84_199 | -
Glycoaldehydye reversible transport | Glycolaldehyde [extracellular space] ⇌ Glycolaldehyde [cytosol] | several | - | - | -
D-glucose transport in via proton symport | D-Glucose [extracellular space] + H+ [extracellular space] → D-Glucose [cytosol] + H+ [cytosol] | several | - | k141_14_60 or k141_22_8 | -
Glycolate transport via diffusion | Glycolate [extracellular space] ⇌ Glycolate [cytosol] | several | - | - | -
Glycolate transport via proton symport, reversible | Glycolate [extracellular space] + H+ [extracellular space] → Glycolate [cytosol] + H+ [cytosol] | several | - | k141_18_26 | -
Glycine transport via sodium symport | Glycine [extracellular space] + Sodium [extracellular space] → Glycine [cytosol] + Sodium [cytosol] | several | - | k141_50_39 | -
Guanine transport | Guanine [extracellular space] ⇌ Guanine [cytosol] | several | - | k141_63_62 | -
H2O transport via diffusion | H2O [extracellular space] ⇌ H2O [cytosol] | several | - | k141_22_8 or k141_9_176 (can also be spontaneous) | -
Potassium reversible transport  via proton symport | H+ [extracellular space] + Potassium [extracellular space] → H+ [cytosol] + Potassium [cytosol] | several | - | k141_53_69 or (k141_44_72 and k141_53_69) | -
Lactose transport via proton symport | H+ [extracellular space] + Lactose [extracellular space] → H+ [cytosol] + Lactose [cytosol] | several | - | - | -
L lactate reversible transport via proton symport | H+ [extracellular space] + L-Lactate [extracellular space] → H+ [cytosol] + L-Lactate [cytosol] | several | - | k141_18_26 | -
D mannose transport in via proton symport | H+ [extracellular space] + D-Mannose [extracellular space] → H+ [cytosol] + D-Mannose [cytosol] | several | - | k141_8_62 | -
Sodium transport (uniport) | Sodium [extracellular space] → Sodium [cytosol] | several | - | k141_21_6 or k141_22_8 | -
Sodium proton antiporter  HNA is 11 | H+ [extracellular space] + Sodium [cytosol] → H+ [cytosol] + Sodium [extracellular space] | several | - | k141_15_33 or k141_53_13 or k141_56_211 or k141_63_176 | -
Nicotinamide acid uptake | Nicotinamide [extracellular space] ⇌ Nicotinamide [cytosol] | several | - | - | -
Ammonia reversible transport | Ammonium [extracellular space] ⇌ Ammonium [cytosol] | several | - | k141_81_6 | -
NO transport (diffusion) | Nitric oxide [extracellular space] ⇌ Nitric oxide [cytosol] | several | - | - | -
Octadecenoate  n C181  transport in via uniport | Octadecenoate (n-C18:1) [extracellular space] ⇌ Octadecenoate (n-C18:1) [cytosol] | several | - | - | -
Phenylacetaldehyde transport  extracellular | Phenylacetaldehyde [cytosol] ⇌ Phenylacetaldehyde [extracellular space] | several | - | - | -
Heme transport | Protoheme [extracellular space] ⇌ Protoheme [cytosol] | several | - | - | -
Phosphate reversible transport via symport | H+ [extracellular space] + Phosphate [extracellular space] → H+ [cytosol] + Phosphate [cytosol] | several | - | k141_18_12 | -
Na+/Proline-L symporter | Sodium [extracellular space] + L-Proline [extracellular space] → Sodium [cytosol] + L-Proline [cytosol] | several | - | k141_21_6 | -
Spermidine transport in via proton antiport | H+ [extracellular space] + Spermidine [cytosol] → H+ [cytosol] + Spermidine [extracellular space] | several | - | k141_14_60 | -
Succinate transport via proton symport | H+ [extracellular space] + Succinate [extracellular space] → H+ [cytosol] + Succinate [cytosol] | several | - | k141_31_4 | -
Thymine reversible transport via facilated diffusion | Thymine [extracellular space] ⇌ Thymine [cytosol] | several | - | k141_63_62 | -
Uracil transport via facilated diffusion | Uracil [extracellular space] ⇌ Uracil [cytosol] | several | - | k141_63_62 | -
Urea transport via facilitate diffusion | Urea [extracellular space] ⇌ Urea [cytosol] | several | - | k141_21_6 or k141_22_8 or k141_81_38 | -
D xylose reversible transport | D-Xylose [extracellular space] ⇌ D-Xylose [cytosol] | several | - | k141_56_204 or k141_9_54 | -

Genes: k141_50_39, k141_70_81, k141_58_30, k141_18_26, k141_44_83, k141_77_148, k141_84_199, k141_14_60, k141_22_8, k141_63_62, k141_9_176, k141_53_69, k141_44_72, k141_8_62, k141_21_6, k141_15_33, k141_53_13, k141_56_211, k141_63_176, k141_81_6, k141_18_12, k141_31_4, k141_81_38, k141_56_204, k141_9_54